Path2Models BMID000000142171: Benzoate degradation
Organism: Leuconostoc gelidum (strain JB7)
3 reactions and 3 genes.
The model assigns no subsystems; reactions are grouped by the KEGG pathway of their KEGG reaction, so a group may be only a fragment of its pathway. Arrows are two-way because the pipeline did not curate directions.

reaction | equation | compartment | EC | gene rule | PMID
Acetyl-CoA:acetyl-CoA C-acetyltransferase | CoA + acetoacetyl-CoA(4-) <=> 2 acetyl-CoA(4-) | intracellular | 2.3.1.16, 2.3.1.9 | C269_RS01025 | -
acetaldehyde:NAD+ oxidoreductase (CoA-acetylating) | H(+) + NADH(2-) + acetyl-CoA(4-) <=> CoA + acetaldehyde + NAD(+) | intracellular | 1.2.1.10 | adhE | -
R03966 | (3E)-2-oxohex-3-enedioate <=> (3E)-2-oxohex-3-enedioate | intracellular | 5.3.2.-, 5.3.2.6 | C269_RS03760 | -